Arginine and proline metabolism in Gardnerella vaginalis
Subsystem of 2702.424 (emmamglass/bacterialvaginosis_interactions), a genome-scale metabolic model of Gardnerella vaginalis. It holds 12 reactions and 10 genes.
The model file names no subsystems; reactions are grouped by the subsystem or pathway that their identifiers have in BiGG, VMH, KEGG or MetaCyc, so a group may be only a fragment of its pathway.
Identifiers like vei:Veis_0353 are KEGG genes, often of other species, which seem to stand in for this genome's matching genes.

1. 4-Guanidinobutanamide amidohydrolase, EC 3.5.1.4
   4-Guanidinobutanamide + H2O -> 4-Guanidinobutanoate + NH3  (cytosol)
   Genes: vei:Veis_0353 or lagg:B0E33_10030

2. Acetyl-Coa:Putrescine N-Acetyltransferase, EC 2.3.1.57
   Putrescine + Acetyl-CoA -> N-Acetylputrescine + CoA + H+  (cytosol)
   Genes: vow:A9237_23535

3. L-erythro-4-Hydroxyglutamate:2-oxoglutarate aminotransferase, EC 2.6.1.1, 2.6.1.23
   (2S,4R)-2-amino-4-hydroxypentanedioate + 2-Oxoglutarate <-> (2R)-2-hydroxy-4-oxopentanedioate + L-Glutamate  (cytosol)
   Genes: gva:HMPREF0424_1220

4. ATP-L-glutamate 5-phosphotransferase, EC 2.7.2.11
   ATP + L-Glutamate <-> L-Glutamyl 5-phosphate + ADP  (cytosol)
   Genes: gva:HMPREF0424_1221

5. Glutamate-5-Semialdehyde Dehydrogenase, Glyoxysome, EC 1.2.1.41
   NADPH + H+ + L-Glutamyl 5-phosphate -> L-Glutamate5-semialdehyde + NADP + Phosphate  (cytosol)
   Genes: gva:HMPREF0424_1018

6. L-Ornithine Ammonia-Lyase (Cyclizing; L-Proline-Forming), EC 4.3.1.12
   Ornithine -> L-Proline + NH3  (cytosol)
   Genes: car:cauri_1343

7. Proline Racemase, EC 5.1.1.4
   L-Proline -> D-Proline  (cytosol)
   Genes: hdi:HDIA_0807

8. 1-pyrroline-5-carboxylate reductase, EC 1.5.1.2
   NADP + L-Proline <-> 1-Pyrroline-5-carboxylate + NADPH + 2 H+  (cytosol)
   Genes: gva:HMPREF0424_0647

9. 1-pyrroline-5-carboxylate reductase, EC 1.5.1.2
   NAD + L-Proline <-> NADH + 2 H+ + 1-Pyrroline-5-carboxylate  (cytosol)
   Genes: gva:HMPREF0424_0647

10. rxn05124, EC 1.4.3.-, 1.4.3.M3
   O2 + gamma-L-Glutamylputrescine + H2O -> gamma-glutamyl-gamma-butyraldehyde + H2O2 + NH3  (cytosol)
   Genes: bac:BamMC406_5161

11. HPROa, EC 1.5.1.2
   trans-4-Hydroxy-L-proline + NAD <-> 3-Hydroxy-L-1-pyrroline-5-carboxylate + NADH + 2 H+  (cytosol)
   Genes: gva:HMPREF0424_0647

12. L-hydroxyproline dehydrogenase (NADP), EC 1.5.1.2
   NADP + trans-4-Hydroxy-L-proline <-> NADPH + 2 H+ + 3-Hydroxy-L-1-pyrroline-5-carboxylate  (cytosol)
   Genes: gva:HMPREF0424_0647

Genes: gva:HMPREF0424_1221, hdi:HDIA_0807, vei:Veis_0353, lagg:B0E33_10030, vow:A9237_23535, gva:HMPREF0424_1220, car:cauri_1343, bac:BamMC406_5161, gva:HMPREF0424_1018, gva:HMPREF0424_0647